# Metabolic pathways - Talpa occidentalis (Iberian mole) (part 1 of 15)
KEGG pathway tod01100
Organism: Talpa occidentalis (Iberian mole) (Eukaryotes > Animals > Mammals > Eulipotyphla)
Projected from a reference pathway through KEGG orthologs, so not all of it need apply to this organism.
Class: Pathway map

Fatty acid biosynthesis, elongation (module M00083, complete in this genome):
1. Acetyl-[acyl-carrier protein] + Malonyl-[acyl-carrier protein] <=> Acetoacetyl-[acp]. Acetyl-[acyl-carrier protein] + Malonyl-[acyl-carrier protein] <=> Acetoacetyl-[acp] + CO2 + Acyl-carrier protein (R04355, EC 2.3.1.179, 2.3.1.85). Catalysed by fatty acid synthase, animal type: FASN (119231088); 3-oxoacyl-[acyl-carrier-protein] synthase II: OXSM (119257395).
2. Acetoacetyl-[acp] <=> (3R)-3-Hydroxybutanoyl-[acyl-carrier protein]. (3R)-3-Hydroxybutanoyl-[acyl-carrier protein] + NADP+ <=> Acetoacetyl-[acp] + NADPH + H+ (R04533, EC 2.3.1.85, 1.1.1.-). Catalysed by fatty acid synthase, animal type: FASN; carbonyl reductase 4 / 3-oxoacyl-[acyl-carrier protein] reductase beta subunit: CBR4 (119257962).
3. (3R)-3-Hydroxybutanoyl-[acyl-carrier protein] <=> But-2-enoyl-[acyl-carrier protein]. (3R)-3-Hydroxybutanoyl-[acyl-carrier protein] <=> But-2-enoyl-[acyl-carrier protein] + H2O (R04428, EC 2.3.1.85, 4.2.1.-). Catalysed by fatty acid synthase, animal type: FASN; 3-hydroxyacyl-thioester dehydratase, animal type: HTD2 (119230488).
4. But-2-enoyl-[acyl-carrier protein] <=> Butyryl-[acp]. Butyryl-[acp] + NADP+ <=> But-2-enoyl-[acyl-carrier protein] + NADPH + H+ (R04430, EC 2.3.1.85, 1.3.1.-). Catalysed by fatty acid synthase, animal type: FASN; mitochondrial enoyl-[acyl-carrier protein] reductase / trans-2-enoyl-CoA reductase: MECR (119237222).
5. Butyryl-[acp] + Malonyl-[acyl-carrier protein] <=> 3-Oxohexanoyl-[acp]. Butyryl-[acp] + Malonyl-[acyl-carrier protein] <=> 3-Oxohexanoyl-[acp] + CO2 + Acyl-carrier protein (R04952, EC 2.3.1.179, 2.3.1.85). Catalysed by fatty acid synthase, animal type: FASN; 3-oxoacyl-[acyl-carrier-protein] synthase II: OXSM.
6. 3-Oxohexanoyl-[acp] <=> (3R)-3-Hydroxyhexanoyl-[acyl-carrier protein]. (3R)-3-Hydroxyhexanoyl-[acyl-carrier protein] + NADP+ <=> 3-Oxohexanoyl-[acp] + NADPH + H+ (R04953, EC 2.3.1.85, 1.1.1.-). Catalysed by fatty acid synthase, animal type: FASN; carbonyl reductase 4 / 3-oxoacyl-[acyl-carrier protein] reductase beta subunit: CBR4.
7. (3R)-3-Hydroxyhexanoyl-[acyl-carrier protein] <=> trans-Hex-2-enoyl-[acp]. (3R)-3-Hydroxyhexanoyl-[acyl-carrier protein] <=> trans-Hex-2-enoyl-[acp] + H2O (R04954, EC 2.3.1.85, 4.2.1.-). Catalysed by fatty acid synthase, animal type: FASN; 3-hydroxyacyl-thioester dehydratase, animal type: HTD2.
8. trans-Hex-2-enoyl-[acp] <=> Hexanoyl-[acp]. Hexanoyl-[acp] + NADP+ <=> trans-Hex-2-enoyl-[acp] + NADPH + H+ (R04956, EC 2.3.1.85, 1.3.1.-). Catalysed by fatty acid synthase, animal type: FASN; mitochondrial enoyl-[acyl-carrier protein] reductase / trans-2-enoyl-CoA reductase: MECR.
9. Hexanoyl-[acp] + Malonyl-[acyl-carrier protein] <=> 3-Oxooctanoyl-[acp]. Hexanoyl-[acp] + Malonyl-[acyl-carrier protein] <=> 3-Oxooctanoyl-[acp] + CO2 + Acyl-carrier protein (R04957, EC 2.3.1.179, 2.3.1.85). Catalysed by fatty acid synthase, animal type: FASN; 3-oxoacyl-[acyl-carrier-protein] synthase II: OXSM.
10. 3-Oxooctanoyl-[acp] <=> (3R)-3-Hydroxyoctanoyl-[acyl-carrier protein]. (3R)-3-Hydroxyoctanoyl-[acyl-carrier protein] + NADP+ <=> 3-Oxooctanoyl-[acp] + NADPH + H+ (R04536, EC 2.3.1.85, 1.1.1.-). Catalysed by fatty acid synthase, animal type: FASN; carbonyl reductase 4 / 3-oxoacyl-[acyl-carrier protein] reductase beta subunit: CBR4.
11. (3R)-3-Hydroxyoctanoyl-[acyl-carrier protein] <=> trans-Oct-2-enoyl-[acp]. (3R)-3-Hydroxyoctanoyl-[acyl-carrier protein] <=> trans-Oct-2-enoyl-[acp] + H2O (R04537, EC 2.3.1.85, 4.2.1.-). Catalysed by fatty acid synthase, animal type: FASN; 3-hydroxyacyl-thioester dehydratase, animal type: HTD2.
12. trans-Oct-2-enoyl-[acp] <=> Octanoyl-[acp]. Octanoyl-[acp] + NADP+ <=> trans-Oct-2-enoyl-[acp] + NADPH + H+ (R04959, EC 2.3.1.85, 1.3.1.-). Catalysed by fatty acid synthase, animal type: FASN; mitochondrial enoyl-[acyl-carrier protein] reductase / trans-2-enoyl-CoA reductase: MECR.
13. Octanoyl-[acp] + Malonyl-[acyl-carrier protein] <=> 3-Oxodecanoyl-[acp]. Octanoyl-[acp] + Malonyl-[acyl-carrier protein] <=> 3-Oxodecanoyl-[acp] + CO2 + Acyl-carrier protein (R04960, EC 2.3.1.179, 2.3.1.85). Catalysed by fatty acid synthase, animal type: FASN; 3-oxoacyl-[acyl-carrier-protein] synthase II: OXSM.
14. 3-Oxodecanoyl-[acp] <=> (3R)-3-Hydroxydecanoyl-[acyl-carrier protein]. (3R)-3-Hydroxydecanoyl-[acyl-carrier protein] + NADP+ <=> 3-Oxodecanoyl-[acp] + NADPH (R04534, EC 2.3.1.85, 1.1.1.-). Catalysed by fatty acid synthase, animal type: FASN; carbonyl reductase 4 / 3-oxoacyl-[acyl-carrier protein] reductase beta subunit: CBR4.
15. (3R)-3-Hydroxydecanoyl-[acyl-carrier protein] <=> trans-Dec-2-enoyl-[acp]. (3R)-3-Hydroxydecanoyl-[acyl-carrier protein] <=> trans-Dec-2-enoyl-[acp] + H2O (R04535, EC 2.3.1.85, 4.2.1.-). Catalysed by fatty acid synthase, animal type: FASN; 3-hydroxyacyl-thioester dehydratase, animal type: HTD2.
16. trans-Dec-2-enoyl-[acp] <=> Decanoyl-[acp]. Decanoyl-[acp] + NADP+ <=> trans-Dec-2-enoyl-[acp] + NADPH + H+ (R04962, EC 2.3.1.85, 1.3.1.-). Catalysed by fatty acid synthase, animal type: FASN; mitochondrial enoyl-[acyl-carrier protein] reductase / trans-2-enoyl-CoA reductase: MECR.
17. Decanoyl-[acp] + Malonyl-[acyl-carrier protein] <=> 3-Oxododecanoyl-[acp]. Decanoyl-[acp] + Malonyl-[acyl-carrier protein] <=> 3-Oxododecanoyl-[acp] + CO2 + Acyl-carrier protein (R04963, EC 2.3.1.179, 2.3.1.85). Catalysed by fatty acid synthase, animal type: FASN; 3-oxoacyl-[acyl-carrier-protein] synthase II: OXSM.
18. 3-Oxododecanoyl-[acp] <=> (3R)-3-Hydroxydodecanoyl-[acyl-carrier protein]. (3R)-3-Hydroxydodecanoyl-[acyl-carrier protein] + NADP+ <=> 3-Oxododecanoyl-[acp] + NADPH + H+ (R04964, EC 2.3.1.85, 1.1.1.-). Catalysed by fatty acid synthase, animal type: FASN; carbonyl reductase 4 / 3-oxoacyl-[acyl-carrier protein] reductase beta subunit: CBR4.
19. (3R)-3-Hydroxydodecanoyl-[acyl-carrier protein] <=> trans-Dodec-2-enoyl-[acp]. (3R)-3-Hydroxydodecanoyl-[acyl-carrier protein] <=> trans-Dodec-2-enoyl-[acp] + H2O (R04965, EC 2.3.1.85, 4.2.1.-). Catalysed by fatty acid synthase, animal type: FASN; 3-hydroxyacyl-thioester dehydratase, animal type: HTD2.
20. trans-Dodec-2-enoyl-[acp] <=> Dodecanoyl-[acyl-carrier protein]. Dodecanoyl-[acyl-carrier protein] + NADP+ <=> trans-Dodec-2-enoyl-[acp] + NADPH + H+ (R04725, EC 2.3.1.85, 1.3.1.-). Catalysed by fatty acid synthase, animal type: FASN; mitochondrial enoyl-[acyl-carrier protein] reductase / trans-2-enoyl-CoA reductase: MECR.
21. Dodecanoyl-[acyl-carrier protein] + Malonyl-[acyl-carrier protein] <=> 3-Oxotetradecanoyl-[acp]. Dodecanoyl-[acyl-carrier protein] + Malonyl-[acyl-carrier protein] <=> 3-Oxotetradecanoyl-[acp] + CO2 + Acyl-carrier protein (R04726, EC 2.3.1.179, 2.3.1.85). Catalysed by fatty acid synthase, animal type: FASN; 3-oxoacyl-[acyl-carrier-protein] synthase II: OXSM.
22. 3-Oxotetradecanoyl-[acp] <=> (3R)-3-Hydroxytetradecanoyl-[acyl-carrier protein]. (3R)-3-Hydroxytetradecanoyl-[acyl-carrier protein] + NADP+ <=> 3-Oxotetradecanoyl-[acp] + NADPH + H+ (R04566, EC 2.3.1.85, 1.1.1.-). Catalysed by fatty acid synthase, animal type: FASN; carbonyl reductase 4 / 3-oxoacyl-[acyl-carrier protein] reductase beta subunit: CBR4.
23. (3R)-3-Hydroxytetradecanoyl-[acyl-carrier protein] <=> trans-Tetradec-2-enoyl-[acp]. (3R)-3-Hydroxytetradecanoyl-[acyl-carrier protein] <=> trans-Tetradec-2-enoyl-[acp] + H2O (R04568, EC 2.3.1.85, 4.2.1.-). Catalysed by fatty acid synthase, animal type: FASN; 3-hydroxyacyl-thioester dehydratase, animal type: HTD2.
24. trans-Tetradec-2-enoyl-[acp] <=> Tetradecanoyl-[acp]. Tetradecanoyl-[acp] + NADP+ <=> trans-Tetradec-2-enoyl-[acp] + NADPH + H+ (R04967, EC 2.3.1.85, 1.3.1.-). Catalysed by fatty acid synthase, animal type: FASN; mitochondrial enoyl-[acyl-carrier protein] reductase / trans-2-enoyl-CoA reductase: MECR.
25. Tetradecanoyl-[acp] + Malonyl-[acyl-carrier protein] <=> 3-Oxohexadecanoyl-[acp]. Tetradecanoyl-[acp] + Malonyl-[acyl-carrier protein] <=> 3-Oxohexadecanoyl-[acp] + CO2 + Acyl-carrier protein (R04968, EC 2.3.1.179, 2.3.1.85). Catalysed by fatty acid synthase, animal type: FASN; 3-oxoacyl-[acyl-carrier-protein] synthase II: OXSM.
26. 3-Oxohexadecanoyl-[acp] <=> (3R)-3-Hydroxypalmitoyl-[acyl-carrier protein]. (3R)-3-Hydroxypalmitoyl-[acyl-carrier protein] + NADP+ <=> 3-Oxohexadecanoyl-[acp] + NADPH + H+ (R04543, EC 2.3.1.85, 1.1.1.-). Catalysed by fatty acid synthase, animal type: FASN; carbonyl reductase 4 / 3-oxoacyl-[acyl-carrier protein] reductase beta subunit: CBR4.
27. (3R)-3-Hydroxypalmitoyl-[acyl-carrier protein] <=> trans-Hexadec-2-enoyl-[acp]. (3R)-3-Hydroxypalmitoyl-[acyl-carrier protein] <=> trans-Hexadec-2-enoyl-[acp] + H2O (R04544, EC 2.3.1.85, 4.2.1.-). Catalysed by fatty acid synthase, animal type: FASN; 3-hydroxyacyl-thioester dehydratase, animal type: HTD2.
28. trans-Hexadec-2-enoyl-[acp] <=> Hexadecanoyl-[acp]. Hexadecanoyl-[acp] + NADP+ <=> trans-Hexadec-2-enoyl-[acp] + NADPH + H+ (R04970, EC 2.3.1.85, 1.3.1.-). Catalysed by fatty acid synthase, animal type: FASN; mitochondrial enoyl-[acyl-carrier protein] reductase / trans-2-enoyl-CoA reductase: MECR.

beta-Oxidation (module M00087, complete in this genome):
1. Palmitoyl-CoA <=> trans-Hexadec-2-enoyl-CoA. Palmitoyl-CoA + FAD <=> trans-Hexadec-2-enoyl-CoA + FADH2 (R01279, EC 1.3.3.6, 1.3.8.7, 1.3.8.8, 1.3.8.9). Catalysed by acyl-CoA oxidase: ACOX1 (119230382), ACOX3 (119260761); acyl-CoA dehydrogenase: ACADM (119235903); long-chain-acyl-CoA dehydrogenase: ACADL (119256165); very long chain acyl-CoA dehydrogenase: ACADVL (119232659).
2. trans-Hexadec-2-enoyl-CoA <=> (S)-3-Hydroxyhexadecanoyl-CoA. (S)-3-Hydroxyhexadecanoyl-CoA <=> trans-Hexadec-2-enoyl-CoA + H2O (R04738, EC 4.2.1.17). Catalysed by enoyl-CoA hydratase: ECHS1 (119234172); enoyl-CoA hydratase / 3-hydroxyacyl-CoA dehydrogenase / 3,2-trans-enoyl-CoA isomerase: EHHADH (119257360); enoyl-CoA hydratase / long-chain 3-hydroxyacyl-CoA dehydrogenase: HADHA (119259491).
3. (S)-3-Hydroxyhexadecanoyl-CoA <=> 3-Oxopalmitoyl-CoA. (S)-3-Hydroxyhexadecanoyl-CoA + NAD+ <=> 3-Oxopalmitoyl-CoA + NADH + H+ (R04737, EC 1.1.1.211, 1.1.1.35). Catalysed by 3-hydroxyacyl-CoA dehydrogenase: HADH (119243646); enoyl-CoA hydratase / 3-hydroxyacyl-CoA dehydrogenase / 3,2-trans-enoyl-CoA isomerase: EHHADH; enoyl-CoA hydratase / long-chain 3-hydroxyacyl-CoA dehydrogenase: HADHA.
4. 3-Oxopalmitoyl-CoA <=> Tetradecanoyl-CoA + Acetyl-CoA. Tetradecanoyl-CoA + Acetyl-CoA <=> CoA + 3-Oxopalmitoyl-CoA (R03991, EC 2.3.1.16). Catalysed by acetyl-CoA acyltransferase 2: ACAA2 (119243044); acetyl-CoA acyltransferase: 119231441, HADHB (119259490); acetyl-CoA acyltransferase 1: ACAA1 (119258017).
5. Tetradecanoyl-CoA <=> trans-Tetradec-2-enoyl-CoA. Tetradecanoyl-CoA + FAD <=> trans-Tetradec-2-enoyl-CoA + FADH2 (R03990, EC 1.3.3.6, 1.3.8.7, 1.3.8.8, 1.3.8.9). Catalysed by acyl-CoA oxidase: ACOX1, ACOX3; acyl-CoA dehydrogenase: ACADM; long-chain-acyl-CoA dehydrogenase: ACADL; very long chain acyl-CoA dehydrogenase: ACADVL.
6. trans-Tetradec-2-enoyl-CoA <=> (S)-3-Hydroxytetradecanoyl-CoA. (S)-3-Hydroxytetradecanoyl-CoA <=> trans-Tetradec-2-enoyl-CoA + H2O (R04740, EC 4.2.1.17). Catalysed by enoyl-CoA hydratase: ECHS1; enoyl-CoA hydratase / 3-hydroxyacyl-CoA dehydrogenase / 3,2-trans-enoyl-CoA isomerase: EHHADH; enoyl-CoA hydratase / long-chain 3-hydroxyacyl-CoA dehydrogenase: HADHA.
7. (S)-3-Hydroxytetradecanoyl-CoA <=> 3-Oxotetradecanoyl-CoA. (S)-3-Hydroxytetradecanoyl-CoA + NAD+ <=> 3-Oxotetradecanoyl-CoA + NADH (R04739, EC 1.1.1.211, 1.1.1.35). Catalysed by 3-hydroxyacyl-CoA dehydrogenase: HADH; enoyl-CoA hydratase / 3-hydroxyacyl-CoA dehydrogenase / 3,2-trans-enoyl-CoA isomerase: EHHADH; enoyl-CoA hydratase / long-chain 3-hydroxyacyl-CoA dehydrogenase: HADHA.
8. 3-Oxotetradecanoyl-CoA <=> Lauroyl-CoA + Acetyl-CoA. Lauroyl-CoA + Acetyl-CoA <=> CoA + 3-Oxotetradecanoyl-CoA (R03858, EC 2.3.1.16). Catalysed by acetyl-CoA acyltransferase 2: ACAA2; acetyl-CoA acyltransferase: 119231441, HADHB; acetyl-CoA acyltransferase 1: ACAA1.
9. Lauroyl-CoA <=> 2-trans-Dodecenoyl-CoA. Lauroyl-CoA + FAD <=> 2-trans-Dodecenoyl-CoA + FADH2 (R03857, EC 1.3.3.6, 1.3.8.7, 1.3.8.8). Catalysed by acyl-CoA oxidase: ACOX1, ACOX3; acyl-CoA dehydrogenase: ACADM; long-chain-acyl-CoA dehydrogenase: ACADL.
10. 2-trans-Dodecenoyl-CoA <=> (S)-3-Hydroxydodecanoyl-CoA. (S)-3-Hydroxydodecanoyl-CoA <=> 2-trans-Dodecenoyl-CoA + H2O (R04170, EC 4.2.1.17). Catalysed by enoyl-CoA hydratase: ECHS1; enoyl-CoA hydratase / 3-hydroxyacyl-CoA dehydrogenase / 3,2-trans-enoyl-CoA isomerase: EHHADH; enoyl-CoA hydratase / long-chain 3-hydroxyacyl-CoA dehydrogenase: HADHA.
11. (S)-3-Hydroxydodecanoyl-CoA <=> 3-Oxododecanoyl-CoA. (S)-3-Hydroxydodecanoyl-CoA + NAD+ <=> 3-Oxododecanoyl-CoA + NADH + H+ (R04741, EC 1.1.1.211, 1.1.1.35). Catalysed by 3-hydroxyacyl-CoA dehydrogenase: HADH; enoyl-CoA hydratase / 3-hydroxyacyl-CoA dehydrogenase / 3,2-trans-enoyl-CoA isomerase: EHHADH; enoyl-CoA hydratase / long-chain 3-hydroxyacyl-CoA dehydrogenase: HADHA.
12. 3-Oxododecanoyl-CoA <=> Decanoyl-CoA + Acetyl-CoA. Decanoyl-CoA + Acetyl-CoA <=> CoA + 3-Oxododecanoyl-CoA (R04742, EC 2.3.1.16). Catalysed by acetyl-CoA acyltransferase 2: ACAA2; acetyl-CoA acyltransferase: 119231441, HADHB; acetyl-CoA acyltransferase 1: ACAA1.
13. Decanoyl-CoA <=> trans-Dec-2-enoyl-CoA. Decanoyl-CoA + FAD <=> trans-Dec-2-enoyl-CoA + FADH2 (R04754, EC 1.3.3.6, 1.3.8.7, 1.3.8.8). Catalysed by acyl-CoA oxidase: ACOX1, ACOX3; acyl-CoA dehydrogenase: ACADM; long-chain-acyl-CoA dehydrogenase: ACADL.
14. trans-Dec-2-enoyl-CoA <=> (S)-Hydroxydecanoyl-CoA. (S)-Hydroxydecanoyl-CoA <=> trans-Dec-2-enoyl-CoA + H2O (R04744, EC 4.2.1.17). Catalysed by enoyl-CoA hydratase: ECHS1; enoyl-CoA hydratase / 3-hydroxyacyl-CoA dehydrogenase / 3,2-trans-enoyl-CoA isomerase: EHHADH; enoyl-CoA hydratase / long-chain 3-hydroxyacyl-CoA dehydrogenase: HADHA.
15. (S)-Hydroxydecanoyl-CoA <=> 3-Oxodecanoyl-CoA. (S)-Hydroxydecanoyl-CoA + NAD+ <=> 3-Oxodecanoyl-CoA + NADH + H+ (R04743, EC 1.1.1.211, 1.1.1.35). Catalysed by 3-hydroxyacyl-CoA dehydrogenase: HADH; enoyl-CoA hydratase / 3-hydroxyacyl-CoA dehydrogenase / 3,2-trans-enoyl-CoA isomerase: EHHADH; enoyl-CoA hydratase / long-chain 3-hydroxyacyl-CoA dehydrogenase: HADHA.
16. 3-Oxodecanoyl-CoA <=> Octanoyl-CoA + Acetyl-CoA. Octanoyl-CoA + Acetyl-CoA <=> CoA + 3-Oxodecanoyl-CoA (R03778, EC 2.3.1.16). Catalysed by acetyl-CoA acyltransferase 2: ACAA2; acetyl-CoA acyltransferase: 119231441, HADHB; acetyl-CoA acyltransferase 1: ACAA1.
17. Octanoyl-CoA <=> trans-Oct-2-enoyl-CoA. Octanoyl-CoA + FAD <=> trans-Oct-2-enoyl-CoA + FADH2 (R03777, EC 1.3.3.6, 1.3.8.7, 1.3.8.8). Catalysed by acyl-CoA oxidase: ACOX1, ACOX3; acyl-CoA dehydrogenase: ACADM; long-chain-acyl-CoA dehydrogenase: ACADL.
18. trans-Oct-2-enoyl-CoA <=> (S)-3-Hydroxyoctanoyl-CoA. (S)-3-Hydroxyoctanoyl-CoA <=> trans-Oct-2-enoyl-CoA + H2O (R04746, EC 4.2.1.17). Catalysed by enoyl-CoA hydratase: ECHS1; enoyl-CoA hydratase / 3-hydroxyacyl-CoA dehydrogenase / 3,2-trans-enoyl-CoA isomerase: EHHADH; enoyl-CoA hydratase / long-chain 3-hydroxyacyl-CoA dehydrogenase: HADHA.
19. (S)-3-Hydroxyoctanoyl-CoA <=> 3-Oxooctanoyl-CoA. (S)-3-Hydroxyoctanoyl-CoA + NAD+ <=> 3-Oxooctanoyl-CoA + NADH + H+ (R04745, EC 1.1.1.211, 1.1.1.35). Catalysed by 3-hydroxyacyl-CoA dehydrogenase: HADH; enoyl-CoA hydratase / 3-hydroxyacyl-CoA dehydrogenase / 3,2-trans-enoyl-CoA isomerase: EHHADH; enoyl-CoA hydratase / long-chain 3-hydroxyacyl-CoA dehydrogenase: HADHA.
20. 3-Oxooctanoyl-CoA <=> Hexanoyl-CoA + Acetyl-CoA. Hexanoyl-CoA + Acetyl-CoA <=> CoA + 3-Oxooctanoyl-CoA (R04747, EC 2.3.1.16). Catalysed by acetyl-CoA acyltransferase 2: ACAA2; acetyl-CoA acyltransferase: 119231441, HADHB; acetyl-CoA acyltransferase 1: ACAA1.
21. Hexanoyl-CoA <=> trans-Hex-2-enoyl-CoA. Hexanoyl-CoA + FAD <=> trans-Hex-2-enoyl-CoA + FADH2 (R04751, EC 1.3.3.6, 1.3.8.1, 1.3.8.5, 1.3.8.7, 1.3.8.8). Catalysed by acyl-CoA oxidase: ACOX1, ACOX3; butyryl-CoA dehydrogenase: ACADS (119244903); acyl-CoA dehydrogenase: ACADM; long-chain-acyl-CoA dehydrogenase: ACADL; short-chain 2-methylacyl-CoA dehydrogenase: ACADSB (119234148).
22. trans-Hex-2-enoyl-CoA <=> (S)-Hydroxyhexanoyl-CoA. (S)-Hydroxyhexanoyl-CoA <=> trans-Hex-2-enoyl-CoA + H2O (R04749, EC 4.2.1.17). Catalysed by enoyl-CoA hydratase: ECHS1; enoyl-CoA hydratase / 3-hydroxyacyl-CoA dehydrogenase / 3,2-trans-enoyl-CoA isomerase: EHHADH; enoyl-CoA hydratase / long-chain 3-hydroxyacyl-CoA dehydrogenase: HADHA.
23. (S)-Hydroxyhexanoyl-CoA <=> 3-Oxohexanoyl-CoA. (S)-Hydroxyhexanoyl-CoA + NAD+ <=> 3-Oxohexanoyl-CoA + NADH + H+ (R04748, EC 1.1.1.211, 1.1.1.35). Catalysed by 3-hydroxyacyl-CoA dehydrogenase: HADH; enoyl-CoA hydratase / 3-hydroxyacyl-CoA dehydrogenase / 3,2-trans-enoyl-CoA isomerase: EHHADH; enoyl-CoA hydratase / long-chain 3-hydroxyacyl-CoA dehydrogenase: HADHA.
24. 3-Oxohexanoyl-CoA <=> Butanoyl-CoA + Acetyl-CoA. Acetyl-CoA + Butanoyl-CoA <=> CoA + 3-Oxohexanoyl-CoA (R01177, EC 2.3.1.16, 2.3.1.9). Catalysed by acetyl-CoA C-acetyltransferase: ACAT1 (119240888), ACAT2 (119253028); acetyl-CoA acyltransferase 2: ACAA2; acetyl-CoA acyltransferase: 119231441, HADHB; acetyl-CoA acyltransferase 1: ACAA1.
25. Butanoyl-CoA <=> Crotonoyl-CoA. Butanoyl-CoA + FAD <=> FADH2 + Crotonoyl-CoA (R01175, EC 1.3.3.6, 1.3.8.1, 1.3.8.7). Catalysed by acyl-CoA oxidase: ACOX1, ACOX3; butyryl-CoA dehydrogenase: ACADS; acyl-CoA dehydrogenase: ACADM; short-chain 2-methylacyl-CoA dehydrogenase: ACADSB.
26. Crotonoyl-CoA <=> (S)-3-Hydroxybutanoyl-CoA. (S)-3-Hydroxybutanoyl-CoA <=> Crotonoyl-CoA + H2O (R03026, EC 4.2.1.17). Catalysed by enoyl-CoA hydratase: ECHS1; enoyl-CoA hydratase / 3-hydroxyacyl-CoA dehydrogenase / 3,2-trans-enoyl-CoA isomerase: EHHADH; enoyl-CoA hydratase / long-chain 3-hydroxyacyl-CoA dehydrogenase: HADHA.
27. (S)-3-Hydroxybutanoyl-CoA <=> Acetoacetyl-CoA. (S)-3-Hydroxybutanoyl-CoA + NAD+ <=> Acetoacetyl-CoA + NADH + H+ (R01975, EC 1.1.1.35). Catalysed by 3-hydroxyacyl-CoA dehydrogenase: HADH; enoyl-CoA hydratase / 3-hydroxyacyl-CoA dehydrogenase / 3,2-trans-enoyl-CoA isomerase: EHHADH.
28. Acetoacetyl-CoA <=> Acetyl-CoA. 2 Acetyl-CoA <=> CoA + Acetoacetyl-CoA (R00238, EC 2.3.1.16, 2.3.1.9). Catalysed by acetyl-CoA C-acetyltransferase: ACAT1, ACAT2; acetyl-CoA acyltransferase 2: ACAA2; acetyl-CoA acyltransferase: 119231441, HADHB; acetyl-CoA acyltransferase 1: ACAA1.

Fatty acid elongation in mitochondria (module M00085, complete in this genome):
1. Acyl-CoA + Acetyl-CoA => 3-Oxoacyl-CoA. Acyl-CoA + Acetyl-CoA <=> CoA + 3-Oxoacyl-CoA (R00391, EC 2.3.1.16). Catalysed by acetyl-CoA acyltransferase 2: ACAA2; acetyl-CoA acyltransferase: 119231441, HADHB.
2. 3-Oxoacyl-CoA => (3S)-3-Hydroxyacyl-CoA. (3S)-3-Hydroxyacyl-CoA + NAD+ <=> 3-Oxoacyl-CoA + NADH + H+ (R01778, EC 1.1.1.211, 1.1.1.35). Catalysed by 3-hydroxyacyl-CoA dehydrogenase: HADH; enoyl-CoA hydratase / long-chain 3-hydroxyacyl-CoA dehydrogenase: HADHA.
3. (3S)-3-Hydroxyacyl-CoA => trans-2,3-Dehydroacyl-CoA. (3S)-3-Hydroxyacyl-CoA <=> trans-2,3-Dehydroacyl-CoA + H2O (R02685, EC 4.2.1.17). Catalysed by enoyl-CoA hydratase: ECHS1; enoyl-CoA hydratase / long-chain 3-hydroxyacyl-CoA dehydrogenase: HADHA.
4. trans-2,3-Dehydroacyl-CoA => Acyl-CoA. Acyl-CoA + NADP+ <=> trans-2,3-Dehydroacyl-CoA + NADPH + H+ (R07162, EC 1.3.1.38). Catalysed by mitochondrial enoyl-[acyl-carrier protein] reductase / trans-2-enoyl-CoA reductase: MECR.
5. From the substrate of step 1: Butanoyl-CoA + Acetyl-CoA <=> 3-Oxohexanoyl-CoA. Reaction R01177 (ACAT1, ACAT2, ACAA2, 119231441, HADHB, ACAA1), as in step 24 of module M00087.
6. 3-Oxohexanoyl-CoA <=> (S)-Hydroxyhexanoyl-CoA. Reaction R04748 (HADH, EHHADH, HADHA), as in step 23 of module M00087.
7. (S)-Hydroxyhexanoyl-CoA <=> trans-Hex-2-enoyl-CoA. Reaction R04749 (ECHS1, EHHADH, HADHA), as in step 22 of module M00087.
8. trans-Hex-2-enoyl-CoA <=> Hexanoyl-CoA. trans-Hex-2-enoyl-CoA + NADPH + H+ <=> Hexanoyl-CoA + NADP+ (R06985, EC 1.3.1.38). Catalysed by mitochondrial enoyl-[acyl-carrier protein] reductase / trans-2-enoyl-CoA reductase: MECR.
9. Hexanoyl-CoA + Acetyl-CoA <=> 3-Oxooctanoyl-CoA. Reaction R04747 (ACAA2, 119231441, HADHB, ACAA1), as in step 20 of module M00087.
10. 3-Oxooctanoyl-CoA <=> (S)-3-Hydroxyoctanoyl-CoA. Reaction R04745 (HADH, EHHADH, HADHA), as in step 19 of module M00087.
11. (S)-3-Hydroxyoctanoyl-CoA <=> trans-Oct-2-enoyl-CoA. Reaction R04746 (ECHS1, EHHADH, HADHA), as in step 18 of module M00087.
12. trans-Oct-2-enoyl-CoA <=> Octanoyl-CoA. Octanoyl-CoA + NADP+ <=> trans-Oct-2-enoyl-CoA + NADPH + H+ (R03776, EC 1.3.1.38). Catalysed by mitochondrial enoyl-[acyl-carrier protein] reductase / trans-2-enoyl-CoA reductase: MECR.
13. Octanoyl-CoA + Acetyl-CoA <=> 3-Oxodecanoyl-CoA. Reaction R03778 (ACAA2, 119231441, HADHB, ACAA1), as in step 16 of module M00087.
14. 3-Oxodecanoyl-CoA <=> (S)-Hydroxydecanoyl-CoA. Reaction R04743 (HADH, EHHADH, HADHA), as in step 15 of module M00087.
15. (S)-Hydroxydecanoyl-CoA <=> trans-Dec-2-enoyl-CoA. Reaction R04744 (ECHS1, EHHADH, HADHA), as in step 14 of module M00087.
16. trans-Dec-2-enoyl-CoA <=> Decanoyl-CoA. Decanoyl-CoA + NADP+ <=> trans-Dec-2-enoyl-CoA + NADPH + H+ (R04753, EC 1.3.1.38). Catalysed by mitochondrial enoyl-[acyl-carrier protein] reductase / trans-2-enoyl-CoA reductase: MECR.
17. Decanoyl-CoA + Acetyl-CoA <=> 3-Oxododecanoyl-CoA. Reaction R04742 (ACAA2, 119231441, HADHB, ACAA1), as in step 12 of module M00087.
18. 3-Oxododecanoyl-CoA <=> (S)-3-Hydroxydodecanoyl-CoA. Reaction R04741 (HADH, EHHADH, HADHA), as in step 11 of module M00087.
19. (S)-3-Hydroxydodecanoyl-CoA <=> 2-trans-Dodecenoyl-CoA. Reaction R04170 (ECHS1, EHHADH, HADHA), as in step 10 of module M00087.
20. 2-trans-Dodecenoyl-CoA <=> Lauroyl-CoA. Lauroyl-CoA + NADP+ <=> 2-trans-Dodecenoyl-CoA + NADPH + H+ (R03856, EC 1.3.1.38). Catalysed by mitochondrial enoyl-[acyl-carrier protein] reductase / trans-2-enoyl-CoA reductase: MECR.
21. Lauroyl-CoA + Acetyl-CoA <=> 3-Oxotetradecanoyl-CoA. Reaction R03858 (ACAA2, 119231441, HADHB, ACAA1), as in step 8 of module M00087.
22. 3-Oxotetradecanoyl-CoA <=> (S)-3-Hydroxytetradecanoyl-CoA. Reaction R04739 (HADH, EHHADH, HADHA), as in step 7 of module M00087.
23. (S)-3-Hydroxytetradecanoyl-CoA <=> trans-Tetradec-2-enoyl-CoA. Reaction R04740 (ECHS1, EHHADH, HADHA), as in step 6 of module M00087.
24. trans-Tetradec-2-enoyl-CoA <=> Tetradecanoyl-CoA. Tetradecanoyl-CoA + NADP+ <=> trans-Tetradec-2-enoyl-CoA + NADPH + H+ (R03989, EC 1.3.1.38). Catalysed by mitochondrial enoyl-[acyl-carrier protein] reductase / trans-2-enoyl-CoA reductase: MECR.
25. Tetradecanoyl-CoA + Acetyl-CoA <=> 3-Oxopalmitoyl-CoA. Reaction R03991 (ACAA2, 119231441, HADHB, ACAA1), as in step 4 of module M00087.
26. 3-Oxopalmitoyl-CoA <=> (S)-3-Hydroxyhexadecanoyl-CoA. Reaction R04737 (HADH, EHHADH, HADHA), as in step 3 of module M00087.
27. (S)-3-Hydroxyhexadecanoyl-CoA <=> trans-Hexadec-2-enoyl-CoA. Reaction R04738 (ECHS1, EHHADH, HADHA), as in step 2 of module M00087.
28. trans-Hexadec-2-enoyl-CoA <=> Palmitoyl-CoA. Palmitoyl-CoA + NADP+ <=> trans-Hexadec-2-enoyl-CoA + NADPH + H+ (R01278, EC 1.3.1.38). Catalysed by mitochondrial enoyl-[acyl-carrier protein] reductase / trans-2-enoyl-CoA reductase: MECR.

Cholesterol biosynthesis, FPP => cholesterol (module M00101, complete in this genome):
1. trans,trans-Farnesyl diphosphate <=> Presqualene diphosphate. 2 trans,trans-Farnesyl diphosphate <=> Diphosphate + Presqualene diphosphate (R00702, EC 2.5.1.21). Catalysed by farnesyl-diphosphate farnesyltransferase: FDFT1 (119258044).
2. Presqualene diphosphate <=> Squalene. Presqualene diphosphate + NADPH + H+ <=> Diphosphate + Squalene + NADP+ (R02872, EC 2.5.1.21). Catalysed by farnesyl-diphosphate farnesyltransferase: FDFT1.
3. Squalene <=> (S)-2,3-Epoxysqualene. Squalene + Oxygen + [Reduced NADPH---hemoprotein reductase] <=> (S)-2,3-Epoxysqualene + [Oxidized NADPH---hemoprotein reductase] + H2O (R02874, EC 1.14.14.17). Catalysed by squalene monooxygenase: SQLE (119238151).
4. (S)-2,3-Epoxysqualene <=> Lanosterol (R03199, EC 5.4.99.7). Catalysed by lanosterol synthase: LSS (119257142).
5. Lanosterol <=> 4,4-Dimethyl-5alpha-cholesta-8,14,24-trien-3beta-ol. Lanosterol + 3 [Reduced NADPH---hemoprotein reductase] + 3 Oxygen <=> 4,4-Dimethyl-5alpha-cholesta-8,14,24-trien-3beta-ol + Formate + 3 [Oxidized NADPH---hemoprotein reductase] + 4 H2O (R05640, EC 1.14.14.154). Catalysed by sterol 14alpha-demethylase: 119241973.
6. 4,4-Dimethyl-5alpha-cholesta-8,14,24-trien-3beta-ol <=> 14-Demethyllanosterol. 14-Demethyllanosterol + NADP+ <=> 4,4-Dimethyl-5alpha-cholesta-8,14,24-trien-3beta-ol + NADPH + H+ (R05639, EC 1.3.1.70). Catalysed by Delta14-sterol reductase: TM7SF2 (119249992); Delta14-sterol reductase (lamin-B receptor): LBR (119244572).
7. 14-Demethyllanosterol <=> 4alpha-Methylzymosterol-4-carboxylate. 14-Demethyllanosterol + 6 Ferrocytochrome b5 + 3 Oxygen + 6 H+ <=> 4alpha-Methylzymosterol-4-carboxylate + 6 Ferricytochrome b5 + 4 H2O (R07509, EC 1.14.18.9). Catalysed by methylsterol monooxygenase: MSMO1 (119257953).
8. 4alpha-Methylzymosterol-4-carboxylate <=> 3-Keto-4-methylzymosterol. 4alpha-Methylzymosterol-4-carboxylate + NADP+ <=> 3-Keto-4-methylzymosterol + NADPH + H+ + CO2 (R07494, EC 1.1.1.170). Catalysed by sterol-4alpha-carboxylate 3-dehydrogenase (decarboxylating): NSDHL (119245819).
9. 3-Keto-4-methylzymosterol <=> 4alpha-Methylzymosterol. 3-Keto-4-methylzymosterol + NADPH + H+ <=> 4alpha-Methylzymosterol + NADP+ (R07495, EC 1.1.1.270). Catalysed by 17beta-estradiol 17-dehydrogenase / 3beta-hydroxysteroid 3-dehydrogenase: HSD17B7 (119241348).
10. 4alpha-Methylzymosterol <=> 4alpha-Carboxy-5alpha-cholesta-8,24-dien-3beta-ol. 4alpha-Methylzymosterol + 6 Ferrocytochrome b5 + 3 Oxygen + 6 H+ <=> 4alpha-Carboxy-5alpha-cholesta-8,24-dien-3beta-ol + 6 Ferricytochrome b5 + 4 H2O (R12403, EC 1.14.18.9). Catalysed by methylsterol monooxygenase: MSMO1.
11. 4alpha-Carboxy-5alpha-cholesta-8,24-dien-3beta-ol <=> Zymosterone. 4alpha-Carboxy-5alpha-cholesta-8,24-dien-3beta-ol + NADP+ <=> Zymosterone + NADPH + H+ + CO2 (R12404, EC 1.1.1.170). Catalysed by sterol-4alpha-carboxylate 3-dehydrogenase (decarboxylating): NSDHL.
12. Zymosterone <=> Zymosterol. Zymosterone + NADPH + H+ <=> Zymosterol + NADP+ (R12405, EC 1.1.1.270). Catalysed by 17beta-estradiol 17-dehydrogenase / 3beta-hydroxysteroid 3-dehydrogenase: HSD17B7.
13. Zymosterol <=> 5alpha-Cholest-8-en-3beta-ol. Zymosterol + NADPH + H+ <=> 5alpha-Cholest-8-en-3beta-ol + NADP+ (R07498, EC 1.3.1.72). Catalysed by Delta24-sterol reductase: DHCR24 (119235114).
14. 5alpha-Cholest-8-en-3beta-ol <=> Lathosterol. Lathosterol <=> 5alpha-Cholest-8-en-3beta-ol (R03353, EC 5.3.3.5). Catalysed by cholestenol Delta-isomerase: EBP (119246178).
15. Lathosterol <=> 7-Dehydrocholesterol. Lathosterol + 2 Ferrocytochrome b5 + Oxygen + 2 H+ <=> 7-Dehydrocholesterol + 2 Ferricytochrome b5 + 2 H2O (R07215, EC 1.14.19.20). Catalysed by Delta7-sterol 5-desaturase: SC5D (119240773).
16. 7-Dehydrocholesterol <=> Cholesterol. Cholesterol + NAD+ <=> 7-Dehydrocholesterol + NADH + H+ (R01451, EC 1.3.1.21). Catalysed by 7-dehydrocholesterol reductase: DHCR7 (119249868). Alternatively: Cholesterol + NADP+ <=> 7-Dehydrocholesterol + NADPH + H+ (R01456, EC 1.3.1.21). Catalysed by 7-dehydrocholesterol reductase: DHCR7.

N-glycan precursor biosynthesis (module M00055, complete in this genome):
1. Dolichyl phosphate <=> N-Acetyl-D-glucosaminyldiphosphodolichol. UDP-N-acetyl-alpha-D-glucosamine + Dolichyl phosphate <=> UMP + N-Acetyl-D-glucosaminyldiphosphodolichol (R05969, EC 2.7.8.15). Catalysed by UDP-N-acetylglucosamine--dolichyl-phosphate N-acetylglucosaminephosphotransferase: DPAGT1 (119240749).
2. N-Acetyl-D-glucosaminyldiphosphodolichol <=> N,N'-Chitobiosyldiphosphodolichol. UDP-N-acetyl-D-glucosamine + N-Acetyl-D-glucosaminyldiphosphodolichol <=> UDP + N,N'-Chitobiosyldiphosphodolichol (R05970, EC 2.4.1.141). Catalysed by beta-1,4-N-acetylglucosaminyltransferase: ALG13 (119245551); beta-1,4-N-acetylglucosaminyltransferase: ALG14 (119235680).
3. N,N'-Chitobiosyldiphosphodolichol <=> (GlcNAc)2 (Man)1 (PP-Dol)1. GDP-D-mannose + N,N'-Chitobiosyldiphosphodolichol <=> GDP + G00003 (R05972, EC 2.4.1.142). Catalysed by beta-1,4-mannosyltransferase: ALG1 (119241958).
4. (GlcNAc)2 (Man)1 (PP-Dol)1 <=> (GlcNAc)2 (Man)2 (PP-Dol)1. GDP-D-mannose + G00003 <=> GDP + G00004 (R05973, EC 2.4.1.132). Catalysed by alpha-1,3/alpha-1,6-mannosyltransferase: ALG2 (119231085).
